Pathway: Microbial metabolism in diverse environments - Bradyrhizobium roseum (part 2 of 2)
KEGG pathway bros01120
Organism: Bradyrhizobium roseum (Prokaryotes > Bacteria > Alphaproteobacteria > Bradyrhizobium)
Projected from a reference pathway through KEGG orthologs, so not all of it need apply to this organism.
Only part of this genome's gene assignments is listed here.

Further reactions
  L-Glutamate <=> L-Glutamine. 2 L-Glutamate + NADP+ <=> L-Glutamine + 2-Oxoglutarate + NADPH + H+ (R00114, EC 1.4.1.13). Catalysed by glutamate synthase (NADPH) large chain: gltB; glutamate synthase (NADPH) small chain: QUH67_30780.
  L-Glutamate <=> 2-Oxoglutarate. L-Glutamate + NAD+ + H2O <=> 2-Oxoglutarate + Ammonia + NADH + H+ (R00243, EC 1.4.1.3). Catalysed by glutamate dehydrogenase (NAD(P)+): QUH67_26520.
  2-Oxoglutarate <=> Succinyl-CoA. 2-Oxoglutarate + CoA + NAD+ <=> Succinyl-CoA + CO2 + NADH + H+ (R08549, EC 1.2.1.105). Catalysed by 2-oxoglutarate dehydrogenase E1 component: QUH67_01960; dihydrolipoyl dehydrogenase: lpdA; 2-oxoglutarate dehydrogenase E2 component (dihydrolipoamide succinyltransferase): odhB (QUH67_01965).
  4-Aminobutanoate <=> Succinate semialdehyde. 4-Aminobutanoate + Pyruvate <=> Succinate semialdehyde + L-Alanine (R10178, EC 2.6.1.96). Catalysed by 4-aminobutyrate---pyruvate transaminase: QUH67_22190.
  L-Glutamate <=> L-Glutamyl-tRNA(Glu). tRNA(Glu) + L-Glutamate + ATP <=> L-Glutamyl-tRNA(Glu) + Diphosphate + AMP (R05578, EC 6.1.1.17). Catalysed by glutamyl-tRNA synthetase: gltX (QUH67_16745).
  (S)-4-Amino-5-oxopentanoate <=> 5-Aminolevulinate. 5-Aminolevulinate <=> (S)-4-Amino-5-oxopentanoate (R02272, EC 5.4.3.8). Catalysed by glutamate-1-semialdehyde 2,1-aminomutase: QUH67_10245, QUH67_25845, QUH67_27045, QUH67_28520.
  5-Aminolevulinate <=> Porphobilinogen. 2 5-Aminolevulinate <=> Porphobilinogen + 2 H2O (R00036, EC 4.2.1.24). Catalysed by porphobilinogen synthase: hemB (QUH67_15580).
  Porphobilinogen <=> Hydroxymethylbilane. 4 Porphobilinogen + H2O <=> Hydroxymethylbilane + 4 Ammonia (R00084, EC 2.5.1.61). Catalysed by hydroxymethylbilane synthase: hemC (QUH67_09270).
  Hydroxymethylbilane <=> Uroporphyrinogen III. Hydroxymethylbilane <=> Uroporphyrinogen III + H2O (R03165, EC 4.2.1.75). Catalysed by uroporphyrinogen-III synthase: QUH67_01310, QUH67_25725.
  Uroporphyrinogen III <=> Precorrin 2. 2 S-Adenosyl-L-methionine + Uroporphyrinogen III <=> 2 S-Adenosyl-L-homocysteine + Precorrin 2 (R03194, EC 2.1.1.107). Catalysed by uroporphyrin-III C-methyltransferase / precorrin-2 dehydrogenase / sirohydrochlorin ferrochelatase: cysG (QUH67_05000); uroporphyrin-III C-methyltransferase: cobA (QUH67_09085).
  Precorrin 2 <=> Sirohydrochlorin. Precorrin 2 + NAD+ <=> Sirohydrochlorin + NADH + H+ (R03947, EC 1.3.1.76). Catalysed by uroporphyrin-III C-methyltransferase / precorrin-2 dehydrogenase / sirohydrochlorin ferrochelatase: cysG.
  Isocitrate <=> Glyoxylate. Isocitrate <=> Succinate + Glyoxylate (R00479, EC 4.1.3.1). Catalysed by isocitrate/methylisocitrate lyase: QUH67_08525.
  3-Phospho-D-glycerate <=> 3-Phosphonooxypyruvate. 3-Phospho-D-glycerate + NAD+ <=> 3-Phosphonooxypyruvate + NADH + H+ (R01513, EC 1.1.1.95). Catalysed by D-3-phosphoglycerate dehydrogenase / 2-oxoglutarate reductase: serA (QUH67_08155), QUH67_12755, QUH67_17790, QUH67_20560, QUH67_26210, QUH67_28015, QUH67_28825, QUH67_29400, serA (QUH67_29520).
  D-Ribose 5-phosphate <=> 5-Phospho-alpha-D-ribose 1-diphosphate. ATP + D-Ribose 5-phosphate <=> AMP + 5-Phospho-alpha-D-ribose 1-diphosphate (R01049, EC 2.7.6.1). Catalysed by ribose-phosphate pyrophosphokinase: QUH67_17935, QUH67_29830.
  D-Lysine <=> 6-Amino-2-oxohexanoate. D-Lysine + 2-Oxo acid <=> 6-Amino-2-oxohexanoate + D-Amino acid (R02851, EC 2.6.1.21). Catalysed by D-alanine transaminase: QUH67_30485.
  L-Serine <=> O-Acetyl-L-serine. L-Serine + Acetyl-CoA <=> O-Acetyl-L-serine + CoA (R00586, EC 2.3.1.30). Catalysed by serine O-acetyltransferase: QUH67_05495, QUH67_10855, QUH67_10865, cysE (QUH67_23855), cysE (QUH67_34290).
  Hydrogen sulfide + O-Acetyl-L-serine <=> Acetate + L-Cysteine. O-Acetyl-L-serine + Hydrogen sulfide <=> L-Cysteine + Acetate (R00897, EC 2.5.1.47). Catalysed by cysteine synthase: cysK (QUH67_17420), QUH67_18370.
  L-Serine <=> 5,10-Methylenetetrahydromethanopterin. L-Serine + 5,6,7,8-Tetrahydromethanopterin <=> 5,10-Methylenetetrahydromethanopterin + Glycine + H2O (R09099, EC 2.1.2.1). Catalysed by glycine hydroxymethyltransferase: glyA.
  2-Phospho-D-glycerate <=> 3-Phospho-D-glycerate (R01518, EC 5.4.2.12). Catalysed by 2,3-bisphosphoglycerate-independent phosphoglycerate mutase: gpmI (QUH67_00765).
  alpha-D-Glucose 6-phosphate <=> beta-D-Fructose 6-phosphate (R02740, EC 5.3.1.9). Catalysed by transaldolase / glucose-6-phosphate isomerase: QUH67_08035.
  Homogentisate <=> 4-Maleylacetoacetate. Homogentisate + Oxygen <=> 4-Maleylacetoacetate (R02519, EC 1.13.11.5). Catalysed by homogentisate 1,2-dioxygenase: hmgA (QUH67_02470).
  4-Maleylacetoacetate <=> 4-Fumarylacetoacetate (R03181, EC 5.2.1.2). Catalysed by maleylacetoacetate isomerase: maiA (QUH67_04380), maiA (QUH67_33055).
  2,5-Dihydroxybenzoate <=> Maleylpyruvate. 2,5-Dihydroxybenzoate + Oxygen <=> Maleylpyruvate (R02656, EC 1.13.11.4). Catalysed by gentisate 1,2-dioxygenase: QUH67_06750, gtdA (QUH67_33060).
  3-Fumarylpyruvate <=> Fumarate + Pyruvate. 3-Fumarylpyruvate + H2O <=> Fumarate + Pyruvate (R01085, EC 3.7.1.20). Catalysed by fumarylpyruvate hydrolase: QUH67_25635.
  3,4-Dihydroxybenzoate <=> 3-Carboxy-cis,cis-muconate. 3,4-Dihydroxybenzoate + Oxygen <=> 3-Carboxy-cis,cis-muconate (R01631, EC 1.13.11.3). Catalysed by protocatechuate 3,4-dioxygenase, alpha subunit: pcaG (QUH67_34015); protocatechuate 3,4-dioxygenase, beta subunit: pcaH (QUH67_34020).
  Formate <=> CO2. Formate + NAD+ <=> H+ + CO2 + NADH (R00519, EC 1.17.1.9). Catalysed by formate dehydrogenase major subunit: fdhF (QUH67_07895), QUH67_12865; formate dehydrogenase iron-sulfur subunit: fdh3B (QUH67_12870); formate dehydrogenase subunit gamma: QUH67_12875; formate dehydrogenase beta subunit: QUH67_07890.
  4-Hydroxybenzoate <=> 3,4-Dihydroxybenzoate. 4-Hydroxybenzoate + Oxygen + NADPH + H+ <=> 3,4-Dihydroxybenzoate + NADP+ + H2O (R01298, EC 1.14.13.2). Catalysed by p-hydroxybenzoate 3-monooxygenase: pobA (QUH67_04200).
  Benzoyl-CoA <=> 2,3-Epoxy-2,3-dihydrobenzoyl-CoA. Benzoyl-CoA + NADPH + H+ + Oxygen <=> 2,3-Epoxy-2,3-dihydrobenzoyl-CoA + NADP+ + H2O (R09555, EC 1.14.13.208). Catalysed by benzoyl-CoA 2,3-epoxidase subunit B: boxB (QUH67_33645).
  4-Hydroxybenzoate <=> 4-Hydroxybenzoyl-CoA. 4-Hydroxybenzoyl-CoA + H2O <=> 4-Hydroxybenzoate + CoA (R01301, EC 3.1.2.23). Catalysed by 4-hydroxybenzoyl-CoA thioesterase: QUH67_04240.
  6-Hydroxynicotinate <=> 6-Oxo-1,4,5,6-tetrahydronicotinate. 6-Hydroxynicotinate + Reduced ferredoxin <=> 6-Oxo-1,4,5,6-tetrahydronicotinate + Oxidized ferredoxin (R03164, EC 1.3.7.1). Catalysed by 6-hydroxynicotinate reductase: QUH67_26935.
  6-Oxo-1,4,5,6-tetrahydronicotinate <=> 2-Formylglutarate. 6-Oxo-1,4,5,6-tetrahydronicotinate + 2 H2O <=> 2-Formylglutarate + Ammonia (R07984, EC 3.5.2.18). Catalysed by enamidase: QUH67_26890.
  Formaldehyde <=> S-(Hydroxymethyl)glutathione. Glutathione + Formaldehyde <=> S-(Hydroxymethyl)glutathione (R06982, EC 4.4.1.22). Catalysed by S-(hydroxymethyl)glutathione synthase: gfa (QUH67_13125).
  S-(Hydroxymethyl)glutathione <=> S-Formylglutathione. S-(Hydroxymethyl)glutathione + NAD+ <=> S-Formylglutathione + NADH + H+ (R06983, EC 1.1.1.284). Catalysed by S-(hydroxymethyl)glutathione dehydrogenase / alcohol dehydrogenase: QUH67_13120, QUH67_14475, QUH67_31975.
  S-Formylglutathione <=> Formate. S-Formylglutathione + H2O <=> Formate + Glutathione (R00527, EC 3.1.2.12). Catalysed by S-formylglutathione hydrolase: fghA (QUH67_13085).
  D-Gluconic acid <=> 6-Phospho-D-gluconate. ATP + D-Gluconic acid <=> ADP + 6-Phospho-D-gluconate (R01737, EC 2.7.1.12). Catalysed by gluconokinase: QUH67_08015.
  L-Aspartate 4-semialdehyde <=> (2S,4S)-4-Hydroxy-2,3,4,5-tetrahydrodipicolinate. L-Aspartate 4-semialdehyde + Pyruvate <=> (2S,4S)-4-Hydroxy-2,3,4,5-tetrahydrodipicolinate + H2O (R10147, EC 4.3.3.7). Catalysed by 4-hydroxy-tetrahydrodipicolinate synthase: dapA (QUH67_05995), QUH67_06885, QUH67_07040, QUH67_14380, dapA (QUH67_15335), QUH67_15735.
  2-Oxohept-3-enedioate <=> 2,4-Dihydroxyhept-2-enedioate. 2-Oxohept-3-enedioate + H2O <=> 2,4-Dihydroxyhept-2-enedioate (R04132, EC 4.2.1.-). Catalysed by 2-oxo-hept-3-ene-1,7-dioate hydratase: hpaH (QUH67_11815), hpaH (QUH67_19320).
  Pimeloyl-CoA <=> 6-Carboxyhex-2-enoyl-CoA. Pimeloyl-CoA + NAD+ <=> 6-Carboxyhex-2-enoyl-CoA + NADH + H+ (R05311, EC 1.3.1.62). Catalysed by pimeloyl-CoA dehydrogenase large subunit: pimC (QUH67_04330); pimeloyl-CoA dehydrogenase small subunit: pimD (QUH67_04335).
  3-Hydroxypimeloyl-CoA <=> 3-Oxopimeloyl-CoA. 3-Hydroxypimeloyl-CoA + NAD+ <=> 3-Oxopimeloyl-CoA + NADH + H+ (R05305, EC 1.1.1.35). Catalysed by 3-hydroxyacyl-CoA dehydrogenase / enoyl-CoA hydratase / 3-hydroxybutyryl-CoA epimerase: QUH67_03425, QUH67_28715; 3-hydroxyacyl-CoA dehydrogenase: QUH67_04320.
  Xanthine <=> Urate. Xanthine + NAD+ + H2O <=> Urate + NADH + H+ (R02103, EC 1.17.1.4). Catalysed by xanthine dehydrogenase YagR molybdenum-binding subunit: QUH67_05300, QUH67_09070; xanthine dehydrogenase YagS FAD-binding subunit: QUH67_05305, QUH67_09065, QUH67_28460; xanthine dehydrogenase YagT iron-sulfur-binding subunit: QUH67_05310, QUH67_09060.
  Urate <=> 5-Hydroxyisourate. Urate + Oxygen + H2O <=> 5-Hydroxyisourate + Hydrogen peroxide (R02106, EC 1.7.3.3). Catalysed by urate oxidase: pucL (QUH67_27135).
  5-Hydroxyisourate <=> 5-Hydroxy-2-oxo-4-ureido-2,5-dihydro-1H-imidazole-5-carboxylate. 5-Hydroxyisourate + H2O <=> 5-Hydroxy-2-oxo-4-ureido-2,5-dihydro-1H-imidazole-5-carboxylate (R06601, EC 3.5.2.17). Catalysed by 5-hydroxyisourate hydrolase: QUH67_22390.
  (S)-Allantoin <=> Allantoate. (S)-Allantoin + H2O <=> Allantoate (R02425, EC 3.5.2.5). Catalysed by allantoinase: QUH67_14815, puuE (QUH67_27150).
  Urea <=> HCO3- + Ammonia. Urea + 2 H2O <=> HCO3- + 2 Ammonia (R13420, EC 3.5.1.5). Catalysed by urease subunit alpha: ureC (QUH67_04615); urease subunit beta: QUH67_04610; urease subunit gamma: QUH67_04605.
  Ammonia <=> L-Glutamine. ATP + L-Glutamate + Ammonia <=> ADP + Orthophosphate + L-Glutamine (R00253, EC 6.3.1.2). Catalysed by glutamine synthetase: glnA (QUH67_15940), QUH67_19670, QUH67_33695.
  Allantoate <=> (S)-Ureidoglycine. Allantoate + H2O <=> (S)-Ureidoglycine + Ammonia + CO2 (R02423, EC 3.5.3.9). Catalysed by allantoate deiminase: QUH67_27130.
  (S)-Allantoin <=> (R)(-)-Allantoin (R03925, EC 5.1.99.3). Catalysed by allantoin racemase: QUH67_22360, QUH67_22835, QUH67_33105.
  Urate <=> 5-Hydroxyisourate. Urate + NADH + H+ + Oxygen <=> 5-Hydroxyisourate + NAD+ + H2O (R09514, EC 1.14.13.113). Catalysed by FAD-dependent urate hydroxylase: QUH67_13390, QUH67_29035.
  1,3,7-Trimethyluric acid <=> 3,6,8-Trimethylallantoin. 1,3,7-Trimethyluric acid + Oxygen + 2 H2O <=> 3,6,8-Trimethylallantoin + CO2 + Hydrogen peroxide (R07981, EC 1.7.3.3). Catalysed by urate oxidase: pucL.
  Acrylic acid <=> Acrylamide. Acrylic acid + Ammonia <=> Acrylamide + H2O (R05551, EC 3.5.1.4). Catalysed by amidase: QUH67_03145, QUH67_07030, QUH67_08135, QUH67_22215, QUH67_22365, QUH67_23270, QUH67_23310, QUH67_23625, QUH67_26245, QUH67_27335, QUH67_31970, QUH67_32370.
  Acrylamide <=> Acrylonitrile. Acrylamide <=> Acrylonitrile + H2O (R05379, EC 4.2.1.84). Catalysed by nitrile hydratase subunit alpha: nthA (QUH67_18160); nitrile hydratase subunit beta: nthB (QUH67_18165).
  O-Succinyl-L-homoserine + Hydrogen sulfide <=> L-Homocysteine + Succinate (R01288, EC 2.5.1.-). Catalysed by O-succinylhomoserine sulfhydrylase: QUH67_33495.
  3-Oxoadipate <=> 2-Maleylacetate. 3-Oxoadipate + NAD+ <=> 2-Maleylacetate + NADH + H+ (R02988, EC 1.3.1.32). Catalysed by maleylacetate reductase: QUH67_02880.
  3-Oxoadipate <=> 2-Maleylacetate. 3-Oxoadipate + NADP+ <=> 2-Maleylacetate + NADPH + H+ (R02989, EC 1.3.1.32). Catalysed by maleylacetate reductase: QUH67_02880.
  Nitrogen <=> Ammonia. 16 ATP + Nitrogen + 8 Reduced ferredoxin + 8 H+ + 16 H2O <=> 16 Orthophosphate + 16 ADP + 8 Oxidized ferredoxin + 2 Ammonia + Hydrogen (R05185, EC 1.18.6.1). Catalysed by nitrogenase molybdenum-iron protein alpha chain: nifD; nitrogenase iron protein NifH: nifH; nitrogenase molybdenum-iron protein beta chain: nifK.
  Thiosulfate <=> Sulfite. Thiosulfate + Cyanide ion <=> Sulfite + Thiocyanate (R01931, EC 2.8.1.1). Catalysed by thiosulfate/3-mercaptopyruvate sulfurtransferase: sseA (QUH67_08310), QUH67_24635, QUH67_33980, QUH67_34535.
  O-Phospho-L-serine <=> L-Serine. O-Phospho-L-serine + H2O <=> L-Serine + Orthophosphate (R00582, EC 3.1.3.3). Catalysed by phosphoserine phosphatase: serB (QUH67_27865).
  Ethanol <=> Acetaldehyde. Ethanol + NAD+ <=> Acetaldehyde + NADH + H+ (R00754, EC 1.1.1.1). Catalysed by alcohol dehydrogenase: QUH67_26685; S-(hydroxymethyl)glutathione dehydrogenase / alcohol dehydrogenase: QUH67_13120, QUH67_14475, QUH67_31975; alcohol dehydrogenase, propanol-preferring: QUH67_26685, QUH67_17890, QUH67_20080.
  D-Fructose 1-phosphate <=> Glycerone phosphate. D-Fructose 1-phosphate <=> Glycerone phosphate + D-Glyceraldehyde (R02568, EC 4.1.2.13). Catalysed by fructose-bisphosphate aldolase, class I: QUH67_05240; fructose-bisphosphate aldolase, class II: fba.
  D-Glucose 1-phosphate <=> alpha-D-Glucose. D-Glucose 1-phosphate + H2O <=> alpha-D-Glucose + Orthophosphate (R00947, EC 3.1.3.10). Catalysed by glucose-1-phosphatase: QUH67_16795.
  alpha-D-Glucose <=> beta-D-Glucose (R01602, EC 5.1.3.3). Catalysed by aldose 1-epimerase: QUH67_12905.
  D-Glucono-1,5-lactone <=> D-Gluconic acid. D-Glucono-1,5-lactone + H2O <=> D-Gluconic acid (R01519, EC 3.1.1.17). Catalysed by gluconolactonase: QUH67_07515, QUH67_08240, QUH67_26555, QUH67_28735.
  D-Glucose 1-phosphate <=> alpha-D-Glucose 6-phosphate (R00959, EC 5.4.2.2). Catalysed by phosphoglucomutase: pgm (QUH67_06840); phosphomannomutase / phosphoglucomutase: QUH67_32565.
  Butanoyl-CoA <=> Crotonoyl-CoA. Butanoyl-CoA + NAD+ <=> Crotonoyl-CoA + NADH + H+ (R01171, EC 1.3.1.44). Catalysed by enoyl-[acyl-carrier protein] reductase / trans-2-enoyl-CoA reductase (NAD+): QUH67_00295.
  Benzoyl phosphate <=> Benzoate. Benzoyl phosphate + H2O <=> Benzoate + Orthophosphate (R01421, EC 3.6.1.7). Catalysed by acylphosphatase: QUH67_14585.
  Pyridoxamine <=> Pyridoxal. Pyridoxamine + H2O + Oxygen <=> Pyridoxal + Ammonia + Hydrogen peroxide (R01710, EC 1.4.3.5). Catalysed by pyridoxamine 5'-phosphate oxidase: pdxH (QUH67_09455).
  Pyridoxine <=> Pyridoxal. Pyridoxine + Oxygen <=> Pyridoxal + Hydrogen peroxide (R01711, EC 1.4.3.5). Catalysed by pyridoxamine 5'-phosphate oxidase: pdxH.
  L-Homoserine <=> O-Phospho-L-homoserine. ATP + L-Homoserine <=> ADP + O-Phospho-L-homoserine (R01771, EC 2.7.1.39). Catalysed by homoserine kinase type II: QUH67_31880.
  O-Phospho-L-homoserine <=> L-Threonine. O-Phospho-L-homoserine + H2O <=> L-Threonine + Orthophosphate (R01466, EC 4.2.3.1). Catalysed by threonine synthase: thrC (QUH67_03555), QUH67_17000.
  L-Threonine <=> Glycine. L-Threonine <=> Glycine + Acetaldehyde (R00751, EC 4.1.2.48). Catalysed by threonine aldolase: QUH67_24425.
  L-Homoserine <=> L-Aspartate 4-semialdehyde. L-Homoserine + NAD+ <=> L-Aspartate 4-semialdehyde + NADH + H+ (R01773, EC 1.1.1.3). Catalysed by homoserine dehydrogenase: QUH67_18920.
  L-Homoserine <=> L-Aspartate 4-semialdehyde. L-Homoserine + NADP+ <=> L-Aspartate 4-semialdehyde + NADPH + H+ (R01775, EC 1.1.1.3). Catalysed by homoserine dehydrogenase: QUH67_18920.
  L-Homoserine <=> O-Succinyl-L-homoserine. Succinyl-CoA + L-Homoserine <=> CoA + O-Succinyl-L-homoserine (R01777, EC 2.3.1.46). Catalysed by homoserine O-acetyltransferase/O-succinyltransferase: QUH67_02140, QUH67_27100, QUH67_31330.
  2-Dehydro-3-deoxy-L-rhamnonate <=> 2,4-Diketo-3-deoxy-L-fuconate. 2-Dehydro-3-deoxy-L-rhamnonate + NAD+ <=> 2,4-Diketo-3-deoxy-L-fuconate + NADH + H+ (R11339, EC 1.1.1.401). Catalysed by 2-dehydro-3-deoxy-L-rhamnonate dehydrogenase (NAD+): QUH67_20880.
  2,4-Diketo-3-deoxy-L-fuconate <=> (S)-Lactate. 2,4-Diketo-3-deoxy-L-fuconate + H2O <=> (S)-Lactate + Pyruvate (R10691, EC 3.7.1.26). Catalysed by 2,4-didehydro-3-deoxy-L-rhamnonate hydrolase: QUH67_20555.
  epsilon-Caprolactone <=> 6-Hydroxyhexanoic acid. epsilon-Caprolactone + H2O <=> 6-Hydroxyhexanoic acid (R03751, EC 3.1.1.17). Catalysed by gluconolactonase: QUH67_07515, QUH67_08240, QUH67_26555, QUH67_28735.
  4-Hydroxyphenylacetate <=> 3,4-Dihydroxyphenylacetate. 4-Hydroxyphenylacetate + Oxygen + NADH + H+ <=> 3,4-Dihydroxyphenylacetate + NAD+ + H2O (R02698, EC 1.14.14.9). Catalysed by 4-hydroxyphenylacetate 3-monooxygenase: QUH67_22440.
  N-Succinyl-LL-2,6-diaminoheptanedioate <=> LL-2,6-Diaminoheptanedioate. N-Succinyl-LL-2,6-diaminoheptanedioate + H2O <=> Succinate + LL-2,6-Diaminoheptanedioate (R02734, EC 3.5.1.18). Catalysed by succinyl-diaminopimelate desuccinylase: dapE (QUH67_32490).
  LL-2,6-Diaminoheptanedioate <=> meso-2,6-Diaminoheptanedioate (R02735, EC 5.1.1.7). Catalysed by diaminopimelate epimerase: dapF (QUH67_01830).
  meso-2,6-Diaminoheptanedioate <=> L-Lysine. meso-2,6-Diaminoheptanedioate <=> L-Lysine + CO2 (R00451, EC 4.1.1.20). Catalysed by diaminopimelate decarboxylase: QUH67_22285, lysA (QUH67_31455).
  Vanillate <=> 3,4-Dihydroxybenzoate. Vanillate + Oxygen + NADH + H+ <=> 3,4-Dihydroxybenzoate + NAD+ + H2O + Formaldehyde (R05274, EC 1.14.13.82). Catalysed by vanillate monooxygenase ferredoxin subunit: QUH67_08270.
  L-Fuculose 1-phosphate <=> (S)-Lactaldehyde + Glycerone phosphate. L-Fuculose 1-phosphate <=> Glycerone phosphate + (S)-Lactaldehyde (R02262, EC 4.1.2.17). Catalysed by L-fuculose-phosphate aldolase: QUH67_11610.
  2-Carboxy-2,5-dihydro-5-oxofuran-2-acetate <=> 3-Carboxy-cis,cis-muconate (R03307, EC 5.5.1.2). Catalysed by 3-carboxy-cis,cis-muconate cycloisomerase: pcaB (QUH67_17320), QUH67_24270.
  2-Carboxy-2,5-dihydro-5-oxofuran-2-acetate <=> 2-Oxo-2,3-dihydrofuran-5-acetate. 2-Carboxy-2,5-dihydro-5-oxofuran-2-acetate <=> 2-Oxo-2,3-dihydrofuran-5-acetate + CO2 (R03470, EC 4.1.1.44). Catalysed by 4-carboxymuconolactone decarboxylase: QUH67_13605, QUH67_13650, QUH67_24280, QUH67_33880.
  Geranoyl-CoA <=> 3-(4-Methylpent-3-en-1-yl)pent-2-enedioyl-CoA. ATP + Geranoyl-CoA + HCO3- <=> ADP + Orthophosphate + 3-(4-Methylpent-3-en-1-yl)pent-2-enedioyl-CoA (R03494, EC 6.4.1.5). Catalysed by geranyl-CoA carboxylase alpha subunit: QUH67_02845; geranyl-CoA carboxylase beta subunit: QUH67_02840.
  3-Hydroxy-3-(4-methylpent-3-en-1-yl)glutaryl-CoA <=> 7-Methyl-3-oxo-6-octenoyl-CoA. 3-Hydroxy-3-(4-methylpent-3-en-1-yl)glutaryl-CoA <=> 7-Methyl-3-oxo-6-octenoyl-CoA + Acetate (R08090, EC 4.1.3.4). Catalysed by hydroxymethylglutaryl-CoA lyase: QUH67_00740, QUH67_18555.
  (2E)-5-Methylhexa-2,4-dienoyl-CoA <=> 3-Hydroxy-5-methylhex-4-enoyl-CoA. (2E)-5-Methylhexa-2,4-dienoyl-CoA + H2O <=> 3-Hydroxy-5-methylhex-4-enoyl-CoA (R08093, EC 4.2.1.17). Catalysed by enoyl-CoA hydratase: QUH67_12135; 3-hydroxyacyl-CoA dehydrogenase / enoyl-CoA hydratase / 3-hydroxybutyryl-CoA epimerase: QUH67_03425, QUH67_28715.
  3-Hydroxy-5-methylhex-4-enoyl-CoA <=> 5-Methyl-3-oxo-4-hexenoyl-CoA. 3-Hydroxy-5-methylhex-4-enoyl-CoA + NAD+ <=> 5-Methyl-3-oxo-4-hexenoyl-CoA + NADH + H+ (R08094, EC 1.1.1.35). Catalysed by 3-hydroxyacyl-CoA dehydrogenase / enoyl-CoA hydratase / 3-hydroxybutyryl-CoA epimerase: QUH67_03425, QUH67_28715.
  4-Hydroxyphenylglyoxylate <=> 4-Hydroxybenzaldehyde. 4-Hydroxyphenylglyoxylate <=> 4-Hydroxybenzaldehyde + CO2 (R02672, EC 4.1.1.7). Catalysed by benzoylformate decarboxylase: mdlC (QUH67_07025).
  2-Chloromaleylacetate <=> 2-Maleylacetate. 2-Chloromaleylacetate + NADH <=> 2-Maleylacetate + NAD+ + Cl- (R05355, EC 1.3.1.32). Catalysed by maleylacetate reductase: QUH67_02880.
  O-Phospho-L-serine <=> 3-Phosphonooxypyruvate. O-Phospho-L-serine + 2-Oxoglutarate <=> 3-Phosphonooxypyruvate + L-Glutamate (R04173, EC 2.6.1.52). Catalysed by phosphoserine aminotransferase: QUH67_29530.
  2,3,4,5-Tetrahydrodipicolinate <=> (2S,4S)-4-Hydroxy-2,3,4,5-tetrahydrodipicolinate. 2,3,4,5-Tetrahydrodipicolinate + NAD+ + H2O <=> (2S,4S)-4-Hydroxy-2,3,4,5-tetrahydrodipicolinate + NADH + H+ (R04198, EC 1.17.1.8). Catalysed by 4-hydroxy-tetrahydrodipicolinate reductase: dapB (QUH67_00770).
  2,3,4,5-Tetrahydrodipicolinate <=> (2S,4S)-4-Hydroxy-2,3,4,5-tetrahydrodipicolinate. 2,3,4,5-Tetrahydrodipicolinate + NADP+ + H2O <=> (2S,4S)-4-Hydroxy-2,3,4,5-tetrahydrodipicolinate + NADPH + H+ (R04199, EC 1.17.1.8). Catalysed by 4-hydroxy-tetrahydrodipicolinate reductase: dapB.
  2-Pyrone-4,6-dicarboxylate <=> (1E)-4-Oxobut-1-ene-1,2,4-tricarboxylate. 2-Pyrone-4,6-dicarboxylate + H2O <=> (1E)-4-Oxobut-1-ene-1,2,4-tricarboxylate (R04277, EC 3.1.1.57). Catalysed by 2-pyrone-4,6-dicarboxylate lactonase: QUH67_21775.
  2-Bromomaleylacetate <=> 2-Maleylacetate. 2-Bromomaleylacetate + NADH + H+ <=> 2-Maleylacetate + NAD+ + Bromide (R07781, EC 1.3.1.32). Catalysed by maleylacetate reductase: QUH67_02880.
  2,3,4,5-Tetrahydrodipicolinate <=> N-Succinyl-2-L-amino-6-oxoheptanedioate. Succinyl-CoA + 2,3,4,5-Tetrahydrodipicolinate + H2O <=> CoA + N-Succinyl-2-L-amino-6-oxoheptanedioate (R04365, EC 2.3.1.117). Catalysed by 2,3,4,5-tetrahydropyridine-2,6-dicarboxylate N-succinyltransferase: dapD (QUH67_32485).
  N-Succinyl-LL-2,6-diaminoheptanedioate <=> N-Succinyl-2-L-amino-6-oxoheptanedioate. N-Succinyl-LL-2,6-diaminoheptanedioate + 2-Oxoglutarate <=> N-Succinyl-2-L-amino-6-oxoheptanedioate + L-Glutamate (R04475, EC 2.6.1.17). Catalysed by acetylornithine/N-succinyldiaminopimelate aminotransferase: QUH67_17670, QUH67_33560; N-succinyldiaminopimelate aminotransferase: QUH67_21860.
  Ethanol <=> Acetaldehyde. Ethanol + 2 Ferricytochrome c <=> 2 Ferrocytochrome c + Acetaldehyde + 2 H+ (R05198, EC 1.1.2.8). Catalysed by alcohol dehydrogenase (cytochrome c): QUH67_13215.
  2-Chloroethanol <=> Chloroacetaldehyde. 2-Chloroethanol + 2 Ferricytochrome c <=> Chloroacetaldehyde + 2 Ferrocytochrome c + 2 H+ (R05285, EC 1.1.2.8). Catalysed by alcohol dehydrogenase (cytochrome c): QUH67_13215.
  Chloroacetaldehyde <=> Chloroacetic acid. Chloroacetaldehyde + NAD+ + H2O <=> Chloroacetic acid + NADH + H+ (R05286, EC 1.2.1.3). Catalysed by aldehyde dehydrogenase (NAD+): QUH67_06705, QUH67_26565.
  Chloroacetic acid <=> Glycolate. Chloroacetic acid + H2O <=> Glycolate + Hydrochloric acid (R05287, EC 3.8.1.2). Catalysed by 2-haloacid dehalogenase: QUH67_18910.
  trans-3-Chloro-2-propene-1-ol <=> trans-3-Chloroallyl aldehyde. trans-3-Chloro-2-propene-1-ol + NAD+ <=> trans-3-Chloroallyl aldehyde + NADH + H+ (R05233, EC 1.1.1.1). Catalysed by alcohol dehydrogenase: QUH67_26685; S-(hydroxymethyl)glutathione dehydrogenase / alcohol dehydrogenase: QUH67_13120, QUH67_14475, QUH67_31975; alcohol dehydrogenase, propanol-preferring: QUH67_26685, QUH67_17890, QUH67_20080.
  trans-3-Chloroallyl aldehyde <=> trans-3-Chloroacrylic acid. trans-3-Chloroallyl aldehyde + H2O <=> trans-3-Chloroacrylic acid + 2 H+ (R05237, EC 1.2.1.3). Catalysed by aldehyde dehydrogenase (NAD+): QUH67_06705, QUH67_26565.
  cis-3-Chloro-2-propene-1-ol <=> cis-3-Chloroallyl aldehyde. cis-3-Chloro-2-propene-1-ol + NAD+ <=> cis-3-Chloroallyl aldehyde + NADH + H+ (R05234, EC 1.1.1.1). Catalysed by alcohol dehydrogenase: QUH67_26685; S-(hydroxymethyl)glutathione dehydrogenase / alcohol dehydrogenase: QUH67_13120, QUH67_14475, QUH67_31975; alcohol dehydrogenase, propanol-preferring: QUH67_26685, QUH67_17890, QUH67_20080.
  cis-3-Chloroallyl aldehyde <=> cis-3-Chloroacrylic acid. cis-3-Chloroallyl aldehyde + H2O <=> cis-3-Chloroacrylic acid + 2 H+ (R05238, EC 1.2.1.3). Catalysed by aldehyde dehydrogenase (NAD+): QUH67_06705, QUH67_26565.
  Styrene <=> (S)-2-Phenyloxirane. Styrene + FADH2 + Oxygen <=> (S)-2-Phenyloxirane + FAD + H2O (R05488, EC 1.14.14.11). Catalysed by styrene monooxygenase reductase component: QUH67_05845.
  Phenylpropanoate <=> cis-3-(Carboxy-ethyl)-3,5-cyclo-hexadiene-1,2-diol. Phenylpropanoate + Oxygen + NADH + H+ <=> cis-3-(Carboxy-ethyl)-3,5-cyclo-hexadiene-1,2-diol + NAD+ (R06782, EC 1.14.12.19). Catalysed by 3-phenylpropionate/trans-cinnamate dioxygenase ferredoxin reductase component: QUH67_26535.
  Urea-1-carboxylate <=> CO2. Urea-1-carboxylate + H2O <=> 2 CO2 + 2 Ammonia (R00005, EC 3.5.1.54). Catalysed by allophanate hydrolase: atzF (QUH67_25005), atzF (QUH67_33765).
  D-Mannonate <=> 2-Dehydro-3-deoxy-D-gluconate. D-Mannonate <=> 2-Dehydro-3-deoxy-D-gluconate + H2O (R05606, EC 4.2.1.8). Catalysed by mannonate dehydratase: uxuA (QUH67_27210).
  N-Cyclohexylformamide <=> Cyclohexyl isocyanide. N-Cyclohexylformamide <=> Cyclohexyl isocyanide + H2O (R05771, EC 4.2.1.103). Catalysed by cyclohexyl-isocyanide hydratase: QUH67_15360, QUH67_19375.
  2,5-Dichloro-4-oxohex-2-enedioate <=> 2-Chloro-3-oxoadipate. 2,5-Dichloro-4-oxohex-2-enedioate + 2 NADH + 2 H+ <=> 2-Chloro-3-oxoadipate + Hydrochloric acid + 2 NAD+ (R06848, EC 1.3.1.32). Catalysed by maleylacetate reductase: QUH67_02880.
  1-Hydroxymethylnaphthalene <=> 1-Naphthaldehyde. 1-Hydroxymethylnaphthalene + NAD+ <=> 1-Naphthaldehyde + NADH + H+ (R06917, EC 1.1.1.1). Catalysed by alcohol dehydrogenase: QUH67_26685; S-(hydroxymethyl)glutathione dehydrogenase / alcohol dehydrogenase: QUH67_13120, QUH67_14475, QUH67_31975; alcohol dehydrogenase, propanol-preferring: QUH67_26685, QUH67_17890, QUH67_20080.
  (2-Naphthyl)methanol <=> 2-Naphthaldehyde. (2-Naphthyl)methanol + NAD+ <=> 2-Naphthaldehyde + NADH + H+ (R06927, EC 1.1.1.1). Catalysed by alcohol dehydrogenase: QUH67_26685; S-(hydroxymethyl)glutathione dehydrogenase / alcohol dehydrogenase: QUH67_13120, QUH67_14475, QUH67_31975; alcohol dehydrogenase, propanol-preferring: QUH67_26685, QUH67_17890, QUH67_20080.
  Phenylacetonitrile <=> 2-Phenylacetamide. Phenylacetonitrile + H2O <=> 2-Phenylacetamide (R07854, EC 4.2.1.84). Catalysed by nitrile hydratase subunit alpha: nthA; nitrile hydratase subunit beta: nthB.
  2-Phenylacetamide <=> Phenylacetic acid. 2-Phenylacetamide + H2O <=> Phenylacetic acid + Ammonia (R02540, EC 3.5.1.4). Catalysed by amidase: QUH67_03145, QUH67_07030, QUH67_08135, QUH67_22215, QUH67_22365, QUH67_23270, QUH67_23310, QUH67_23625, QUH67_26245, QUH67_27335, QUH67_31970, QUH67_32370.
  alpha-Oxo-benzeneacetic acid <=> Benzaldehyde. alpha-Oxo-benzeneacetic acid <=> Benzaldehyde + CO2 (R01764, EC 4.1.1.7). Catalysed by benzoylformate decarboxylase: mdlC.
  Bromoxynil <=> 3,5-Dibromo-4-hydroxybenzamide. Bromoxynil + H2O <=> 3,5-Dibromo-4-hydroxybenzamide (R07780, EC 4.2.1.84). Catalysed by nitrile hydratase subunit alpha: nthA; nitrile hydratase subunit beta: nthB.
  Benzonitrile <=> Benzamide. Benzonitrile + H2O <=> Benzamide (R05596, EC 4.2.1.84). Catalysed by nitrile hydratase subunit alpha: nthA; nitrile hydratase subunit beta: nthB.
  Benzamide <=> Benzoate. Benzamide + H2O <=> Benzoate + Ammonia (R05590, EC 3.5.1.4). Catalysed by amidase: QUH67_03145, QUH67_07030, QUH67_08135, QUH67_22215, QUH67_22365, QUH67_23270, QUH67_23310, QUH67_23625, QUH67_26245, QUH67_27335, QUH67_31970, QUH67_32370.
  L-Fucose <=> L-Fucono-1,5-lactone. L-Fucose + NAD+ <=> L-Fucono-1,5-lactone + NADH + H+ (R08926, EC 1.1.1.122). Catalysed by D-threo-aldose 1-dehydrogenase: QUH67_22210.
  L-Fucono-1,5-lactone <=> L-Fuconate. L-Fucono-1,5-lactone + H2O <=> L-Fuconate (R10689, EC 3.1.1.120). Catalysed by L-fucono-1,5-lactonase: QUH67_22205.
  2-Dehydro-3-deoxy-L-fuconate <=> 2,4-Diketo-3-deoxy-L-fuconate. 2-Dehydro-3-deoxy-L-fuconate + NAD+ <=> 2,4-Diketo-3-deoxy-L-fuconate + NADH + H+ (R10690, EC 1.1.1.434). Catalysed by 2-dehydro-3-deoxy-L-fuconate 4-dehydrogenase: QUH67_20875.
  2,3,5-Trichloromaleylacetate <=> 2,4-Dichloro-3-oxoadipate. 2,3,5-Trichloromaleylacetate + 2 NADH + 2 H+ <=> 2,4-Dichloro-3-oxoadipate + 2 NAD+ + Hydrochloric acid (R09137, EC 1.3.1.32). Catalysed by maleylacetate reductase: QUH67_02880.
  2,3,5-Trichloromaleylacetate <=> 2,4-Dichloro-3-oxoadipate. 2,3,5-Trichloromaleylacetate + 2 NADPH + 2 H+ <=> 2,4-Dichloro-3-oxoadipate + 2 NADP+ + Hydrochloric acid (R09138, EC 1.3.1.32). Catalysed by maleylacetate reductase: QUH67_02880.
  2-Chloro-5-methylmaleylacetate <=> 5-Methylmaleylacetate. 2-Chloro-5-methylmaleylacetate + NADH + H+ <=> 5-Methylmaleylacetate + NAD+ + Hydrochloric acid (R09223, EC 1.3.1.32). Catalysed by maleylacetate reductase: QUH67_02880.
  5-Methylmaleylacetate <=> 2-Methyl-3-oxoadipate. 5-Methylmaleylacetate + NADH + H+ <=> 2-Methyl-3-oxoadipate + NAD+ (R09224, EC 1.3.1.32). Catalysed by maleylacetate reductase: QUH67_02880.

Other genes on the map
  QUH67_33180: cupin domain-containing protein [K26933; EC 4.2.99.25]

Modules complete in this genome
  Pentose phosphate pathway (Pentose phosphate cycle) (M00004)
  Pentose phosphate pathway, oxidative phase, glucose-6P => ribulose-5P (M00006)
  Pentose phosphate pathway, non-oxidative phase, fructose-6P => ribose-5P (M00007)
  Assimilatory sulfate reduction, sulfate => H2S (M00176)
  Sulfur oxidation, SOX system, thiosulfate => sulfate (M00595)
  CAM (Crassulacean acid metabolism), dark (M00168)
  CAM (Crassulacean acid metabolism), light (M00169)
  Nitrogen fixation, nitrogen => ammonia (M00175)

Related pathways
  Glycolysis / Gluconeogenesis; Citrate cycle (TCA cycle); Pentose phosphate pathway; Fructose and mannose metabolism; Ascorbate and aldarate metabolism; Purine metabolism; Glycine, serine and threonine metabolism; Lysine biosynthesis; Lysine degradation; Tyrosine metabolism; Phenylalanine metabolism; Chlorocyclohexane and chlorobenzene degradation; Benzoate degradation; Fluorobenzoate degradation; Furfural degradation; Phosphonate and phosphinate metabolism; Inositol phosphate metabolism; Pyruvate metabolism; Xylene degradation; Toluene degradation; Chloroalkane and chloroalkene degradation; Naphthalene degradation; Aminobenzoate degradation; Glyoxylate and dicarboxylate metabolism; Nitrotoluene degradation; Styrene degradation; Methane metabolism; Carbon fixation by Calvin cycle; Other carbon fixation pathways; Vitamin B6 metabolism; Nicotinate and nicotinamide metabolism; Atrazine degradation; Limonene degradation; Pinene, camphor and geraniol degradation; Nitrogen metabolism; Sulfur metabolism; Caprolactam degradation
